One subsystem of L_lactis_MG1363 (opencobra/cobratoolbox), a genome-scale metabolic model of Lactococcus cremoris subsp. cremoris MG1363: 4 reactions and 4 genes.

1. glucose 1 phosphate thymidylyltransferase
   dTTP + D Glucose 1 phosphate + H → dTDPglucose + Diphosphate  (cytosol)
   Genes: llmg_0206

2. dTDPglucose 4 6 dehydratase, EC 4.2.1.46
   dTDPglucose → dTDP 4 dehydro 6 deoxy D glucose + H2O  (cytosol)
   Genes: llmg_0209

3. dTDP 4 dehydrorhamnose 3 5 epimerase, EC 5.1.3.13
   dTDP 4 dehydro 6 deoxy D glucose ⇌ dTDP 4 dehydro 6 deoxy L mannose  (cytosol)
   Genes: llmg_0207

4. UDPgalactopyranose mutase, EC 5.4.99.9
   UDPgalactose → UDP D galacto 1 4 furanose  (cytosol)
   Genes: llmg_0224

Subsystem: Cell Envelope Biosynthesis